Phenylalanine, tyrosine and tryptophan biosynthesis in Helicobacter pylori (strain F32)
Subsystem of Path2Models BMID000000142523, a genome-scale metabolic model of Helicobacter pylori (strain F32). It holds 27 reactions and 17 genes.
The model assigns no subsystems; reactions are grouped by the KEGG pathway of their KEGG reaction, so a group may be only a fragment of its pathway. Arrows are two-way because the pipeline did not curate directions.

- H2O + D-glyceraldehyde 3-phosphate + L-tryptophan zwitterion ⇌ L-serine + (1S,2R)-1-C-(indol-3-yl)glycerol 3-phosphate(2-) in the intracellular. L-serine hydro-lyase [adding 1-C-(indol-3-yl)glycerol 3-phosphate; L-tryptophan and glyceraldehyde-3-phosphate-forming] (EC 4.2.1.20), encoded by HPF32_1206 or HPF32_1207.
- indole + D-glyceraldehyde 3-phosphate ⇌ (1S,2R)-1-C-(indol-3-yl)glycerol 3-phosphate(2-) in the intracellular. (1S,2R)-1-C-(indol-3-yl)glycerol 3-phosphate D-glyceraldehyde-3-phosphate-lyase (EC 4.1.2.8, 4.2.1.20), encoded by HPF32_1206.
- H(+) + 1-(2-carboxylatophenylamino)-1-deoxy-D-ribulose 5-phosphate(3-) ⇌ CO(2) + H2O + (1S,2R)-1-C-(indol-3-yl)glycerol 3-phosphate(2-) in the intracellular. 1-(2-Carboxyphenylamino)-1-deoxy-D-ribulose-5-phosphate carboxy-lyase(cyclizing) (EC 4.1.1.48), encoded by HPF32_0285 or HPF32_1208.
- prephenate + NAD(+) ⇌ NADH(2-) + CO(2) + 3-(4-hydroxyphenyl)pyruvate in the intracellular. Prephenate:NAD+ oxidoreductase(decarboxylating) (EC 1.3.1.12, 1.3.1.43, 1.3.1.52), encoded by HPF32_0023.
- 2-oxoglutarate + L-tyrosine zwitterion ⇌ 3-(4-hydroxyphenyl)pyruvate + L-glutamate in the intracellular. L-tyrosine:2-oxoglutarate aminotransferase (EC 2.6.1.1, 2.6.1.5, 2.6.1.57, 2.6.1.9), encoded by HPF32_0648.
- CO(2) + 3-(4-hydroxyphenyl)pyruvate + NADPH ⇌ NADP(+) + prephenate in the intracellular. Prephenate:NADP+ oxidoreductase(decarboxylating) (EC 1.3.1.13, 1.3.1.43), encoded by HPF32_0023.
- H(+) + NADPH + 3-Dehydroshikimate ⇌ NADP(+) + shikimate in the intracellular. Shikimate:NADP+ 3-oxidoreductase (EC 1.1.1.25, 1.1.1.282), encoded by HPF32_1179.
- H(+) + 3-phosphoshikimate + ADP ⇌ ATP + shikimate in the intracellular. ATP:shikimate 3-phosphotransferase (EC 2.7.1.71), encoded by HPF32_0166.
- 3-Dehydroshikimate + pyrroloquinoline quinol(3-) ⇌ pyrroloquinoline quinone + shikimate in the intracellular. Shikimate:pyrroloquinoline-quinone 3-oxidoreductase (EC 1.1.5.8, 1.1.99.25), encoded by HPF32_1179.
- H(+) + NADH(2-) + 3-Dehydroshikimate ⇌ shikimate + NAD(+) in the intracellular. shikimate:NAD+ 3-oxidoreductase (EC 1.1.1.-, 1.1.1.25, 1.1.1.282), encoded by HPF32_1179.
- H2O + NAD(+) + L-phenylalanine ⇌ H(+) + NADH(2-) + NH4(+) + keto-phenylpyruvate in the intracellular. L-phenylalanine:NAD+ oxidoreductase (deaminating) (EC 1.4.1.20, 1.4.1.9), encoded by HPF32_0648.
- H(+) + anthranilate + H2O + pyruvate ⇌ NH4(+) + chorismate(2-) in the intracellular. chorismate pyruvate-lyase (amino-accepting; anthranilate-forming) (EC 4.1.3.27), encoded by HPF32_1210 or HPF32_1211.
- chorismate(2-) + phosphate ⇌ 5-O-(1-carboxylatovinyl)-3-phosphonatoshikimate in the intracellular. 5-O-(1-Carboxyvinyl)-3-phosphoshikimate phosphate-lyase (chorismate-forming) (EC 4.2.3.5), encoded by HPF32_0656.
- 3-phosphoshikimate + phosphoenolpyruvate ⇌ 5-O-(1-carboxylatovinyl)-3-phosphonatoshikimate + phosphate in the intracellular. Phosphoenolpyruvate:3-phosphoshikimate 5-O-(1-carboxyvinyl)-transferase (EC 2.5.1.19), encoded by HPF32_0351.
- H(+) + anthranilate + pyruvate + L-glutamate ⇌ chorismate(2-) + L-glutamine zwitterion in the intracellular. Chorismate pyruvate-lyase (amino-accepting) (EC 4.1.3.27), encoded by HPF32_1210 or HPF32_1211.
- chorismate(2-) ⇌ prephenate in the intracellular. Chorismate pyruvatemutase (EC 5.4.99.5), encoded by HPF32_0301.
- H2O + dioxygen + L-phenylalanine ⇌ NH4(+) + keto-phenylpyruvate + hydrogen peroxide in the intracellular. L-Phenylalanine:oxygen oxidoreductase (deaminating) (EC 1.4.3.2), encoded by HPF32_0648.
- H(+) + H2O + dioxygen + L-tyrosine zwitterion ⇌ H(+) + NH4(+) + 3-(4-hydroxyphenyl)pyruvate + hydrogen peroxide in the intracellular. L-Tyrosine:oxygen oxidoreductase (deaminating) (EC 1.4.3.2), encoded by HPF32_0648.
- pyruvate + L-tyrosine zwitterion ⇌ 3-(4-hydroxyphenyl)pyruvate + L-alanine zwitterion in the intracellular. L-tyrosine:pyruvate aminotransferase (EC 2.6.1.58), encoded by HPF32_0648.
- pyruvate + L-phenylalanine ⇌ keto-phenylpyruvate + L-alanine zwitterion in the intracellular. L-phenylalanine:pyruvate aminotransferase (EC 2.6.1.58), encoded by HPF32_0648.
- 2-oxoglutarate + L-phenylalanine ⇌ keto-phenylpyruvate + L-glutamate in the intracellular. L-Phenylalanine:2-oxoglutarate aminotransferase (EC 2.6.1.1, 2.6.1.24, 2.6.1.42, 2.6.1.5, 2.6.1.57, 2.6.1.58, 2.6.1.60, 2.6.1.7, 2.6.1.9), encoded by HPF32_0648.
- H2O + L-tryptophan zwitterion ⇌ indole + L-serine in the intracellular. L-serine hydro-lyase (adding indole; L-tryptophan-forming) (EC 4.2.1.122, 4.2.1.20), encoded by HPF32_1207 or HPF32_1206.
- H2O + D-erythrose 4-phosphate(2-) + phosphoenolpyruvate ⇌ 7-phospho-2-dehydro-3-deoxy-D-arabino-heptonate + phosphate in the intracellular. Phosphoenolpyruvate:D-erythrose-4-phosphate C-(1-carboxyvinyl)transferase (phosphate hydrolysing, 2-carboxy-2-oxoethyl-forming) (EC 2.5.1.54, 4.1.2.15), encoded by HPF32_0142.
- (-)-3-dehydroquinate + phosphate ⇌ 7-phospho-2-dehydro-3-deoxy-D-arabino-heptonate in the intracellular. 2-Dehydro-3-deoxy-D-arabino-heptonate 7-phosphate phosphate-lyase (cyclyzing) (EC 4.2.3.4, 4.6.1.3), encoded by HPF32_0292.
- anthranilate + 5-phosphoribosyl diphosphate ⇌ diphosphate(3-) + N-(5-phosphonato-beta-D-ribosyl)anthranilate in the intracellular. N-(5-Phospho-D-ribosyl)anthranilate:pyrophosphate phosphoribosyl-transferase (EC 2.4.2.18), encoded by HPF32_1209.
- N-(5-phosphonato-beta-D-ribosyl)anthranilate ⇌ 1-(2-carboxylatophenylamino)-1-deoxy-D-ribulose 5-phosphate(3-) in the intracellular. N-(5-Phospho-beta-D-ribosyl)anthranilate ketol-isomerase (EC 5.3.1.24), encoded by HPF32_1208.
- H2O + 3-Dehydroshikimate ⇌ (-)-3-dehydroquinate in the intracellular. 3-Dehydroquinate hydro-lyase (EC 4.2.1.10), encoded by HPF32_0899.

Genes: HPF32_1206, HPF32_1207, HPF32_0648, HPF32_0142, HPF32_0656, HPF32_0285, HPF32_1208, HPF32_1209, HPF32_1210, HPF32_1211, HPF32_0301, HPF32_0023, HPF32_0351, HPF32_0166, HPF32_1179, HPF32_0899, HPF32_0292